even iso-branched-chain fatty acid biosynthesis in an organism or community that the file does not name
Subsystem of BF (cumbof/muODE), a genome-scale metabolic model of an organism or community that the file does not name. It holds 90 reactions and 14 genes.

1. L-Leucine:2-oxoglutarate aminotransferase, EC 2.6.1.42
   2-Oxoglutarate + L-Leucine ⇌ L-Glutamate + 4MOP  (cytosol)
   Genes: CR626927_1_3707

2. L-Valine:2-oxoglutarate aminotransferase, EC 2.6.1.42
   2-Oxoglutarate + L-Valine ⇌ L-Glutamate + 3-Methyl-2-oxobutanoate  (cytosol)
   Genes: CR626927_1_3707

3. L-Isoleucine:2-oxoglutarate aminotransferase, EC 2.6.1.42
   2-Oxoglutarate + L-Isoleucine ⇌ L-Glutamate + 3MOP  (cytosol)
   Genes: CR626927_1_3707

4. (S)-3-methyl-2-oxopentanoate:NAD+ 2-oxidoreductase (CoA-methylbutanoylating), EC 1.2.1.25
   NAD + CoA + 3MOP → CO2 + NADH + 2-Methylbutyryl-CoA  (cytosol)
   Genes: CR626927_1_1535 or CR626927_1_1536

5. 3-methyl-2-oxobutanoate:NAD+ oxidoreductase (CoA-mehtylpropanoylating), EC 1.2.1.25
   NAD + CoA + 3-Methyl-2-oxobutanoate → CO2 + NADH + Isobutyryl-CoA  (cytosol)
   Genes: CR626927_1_1535 or CR626927_1_1536

6. 4-methyl-2-oxopentanoate:NAD+ oxidoreductase (CoA-mehtylpropanoylating), EC 1.2.1.25
   NAD + CoA + 4MOP → CO2 + NADH + Isovaleryl-CoA  (cytosol)
   Genes: CR626927_1_1535 or CR626927_1_1536

7. Dodecanoyl-[acyl-carrier protein]:malonyl-CoA C-acyltransferase(decarboxylating, oxoacyl- and enoyl-reducing), EC 2.3.1.85, 2.3.1.86
   H+ + NADH + (2E)-Dodecenoyl-[acp] → NAD + Dodecanoyl-ACP  (cytosol)
   Genes: CR626927_1_1323 or CR626927_1_305 or CR626927_1_4193 or CR626927_1_453

8. dodecanoyl-[acyl-carrier-protein]:malonyl-[acyl-carrier-protein] C-acyltransferase (decarboxylating), EC 2.3.1.85, 2.3.1.86
   H+ + Dodecanoyl-ACP + Malonyl-acyl-carrierprotein- → CO2 + 3-oxotetradecanoyl-acp + ACP  (cytosol)
   Genes: CR626927_1_167 or CR626927_1_2978 or CR626927_1_305 or CR626927_1_3833 or CR626927_1_4193 or CR626927_1_453

9. (3R)-3-Hydroxytetradecanoyl-[acyl-carrier-protein]:NADP+ oxidoreductase, EC 2.3.1.85, 2.3.1.86
   NADP + HMA ⇌ H+ + NADPH + 3-oxotetradecanoyl-acp  (cytosol)
   Genes: CR626927_1_305 or CR626927_1_4193 or CR626927_1_453

10. Dodecanoyl-[acyl-carrier-protein] hydrolase, EC 3.1.2.21
   H2O + Dodecanoyl-ACP → H+ + ACP + ddca  (cytosol)
   Genes: CR626927_1_1211 or CR626927_1_1995 or CR626927_1_3795

11. (3R)-3-Hydroxybutanoyl-[acyl-carrier-protein] hydro-lyase, EC 4.2.1.59
   (R)-3-Hydroxybutanoyl-[acyl-carrier protein] → H2O + But-2-enoyl-[acyl-carrier protein]  (cytosol)
   Genes: CR626927_1_789

12. Butyryl-[acyl-carrier protein]:malonyl-CoA C-acyltransferase(decarboxylating, oxoacyl- and enoyl-reducing), EC 2.3.1.85, 2.3.1.86
   H+ + NADH + But-2-enoyl-[acyl-carrier protein] → NAD + Butyryl-ACP  (cytosol)
   Genes: CR626927_1_1323 or CR626927_1_305 or CR626927_1_4193 or CR626927_1_453

13. butyryl-[acyl-carrier protein]:malonyl-[acyl-carrier-protein] C-acyltransferase (decarboxylating), EC 2.3.1.85, 2.3.1.86
   H+ + Butyryl-ACP + Malonyl-acyl-carrierprotein- → CO2 + 3-Oxohexanoyl-[acp] + ACP  (cytosol)
   Genes: CR626927_1_167 or CR626927_1_2978 or CR626927_1_305 or CR626927_1_3833 or CR626927_1_4193 or CR626927_1_453

14. (3R)-3-Hydroxyhexanoyl-[acyl-carrier-protein]:NADP+ oxidoreductase, EC 2.3.1.85, 2.3.1.86
   NADP + D-3-Hydroxyhexanoyl-[acp] ⇌ H+ + NADPH + 3-Oxohexanoyl-[acp]  (cytosol)
   Genes: CR626927_1_305 or CR626927_1_4193 or CR626927_1_453

15. Butyryl-[acyl-carrier protein]:malonyl-CoA C-acyltransferase(decarboxylating, oxoacyl- and enoyl-reducing and thioester-hydrolysing), EC 1.3.1.10, 1.3.1.104, 1.3.1.39
   H+ + NADPH + But-2-enoyl-[acyl-carrier protein] → NADP + Butyryl-ACP  (cytosol)
   Genes: CR626927_1_1323

16. 3-hydroxyacyl-[acyl-carrier-protein] dehydratase (n-C4:0), EC 4.2.1.59
   (R)-3-Hydroxyacyl-[acyl-carrier protein] ⇌ H2O + But-2-enoyl-[acyl-carrier protein]  (cytosol)
   Genes: CR626927_1_789

17. (3R)-3-Hydroxybutanoyl-[acyl-carrier-protein] hydro-lyase, EC 2.3.1.85, 2.3.1.86
   D-3-Hydroxyhexanoyl-[acp] ⇌ H2O + (2E)-Hexenoyl-[acp]  (cytosol)
   Genes: CR626927_1_305 or CR626927_1_4193 or CR626927_1_453 or CR626927_1_789

18. Hexanoyl-[acyl-carrier protein]:malonyl-CoA C-acyltransferase(decarboxylating, oxoacyl- and enoyl-reducing), EC 2.3.1.85, 2.3.1.86
   H+ + NADH + (2E)-Hexenoyl-[acp] → NAD + Hexanoyl-ACP  (cytosol)
   Genes: CR626927_1_1323 or CR626927_1_305 or CR626927_1_4193 or CR626927_1_453

19. hexanoyl-[acyl-carrier protein]:malonyl-[acyl-carrier-protein] C-acyltransferase (decarboxylating), EC 2.3.1.85, 2.3.1.86
   H+ + Hexanoyl-ACP + Malonyl-acyl-carrierprotein- → CO2 + 3-oxooctanoyl-acp + ACP  (cytosol)
   Genes: CR626927_1_167 or CR626927_1_2978 or CR626927_1_305 or CR626927_1_3833 or CR626927_1_4193 or CR626927_1_453

20. (3R)-3-Hydroxyoctanoyl-[acyl-carrier-protein]:NADP+ oxidoreductase, EC 2.3.1.85, 2.3.1.86
   NADP + (R)-3-Hydroxyoctanoyl-[acyl-carrier protein] ⇌ H+ + NADPH + 3-oxooctanoyl-acp  (cytosol)
   Genes: CR626927_1_305 or CR626927_1_4193 or CR626927_1_453

21. Hexanoyl-[acyl-carrier protein]:oxoacyl- and enoyl-reducing and thioester-hydrolysing), EC 2.3.1.85, 2.3.1.86
   H+ + NADPH + (2E)-Hexenoyl-[acp] → NADP + Hexanoyl-ACP  (cytosol)
   Genes: CR626927_1_1323 or CR626927_1_305 or CR626927_1_4193 or CR626927_1_453

22. (3R)-3-Hydroxypalmitoyl-[acyl-carrier-protein] hydro-lyase, EC 2.3.1.85, 2.3.1.86
   R-3-hydroxypalmitoyl-acyl-carrierprotein- ⇌ H2O + (2E)-Hexadecenoyl-[acp]  (cytosol)
   Genes: CR626927_1_305 or CR626927_1_4193 or CR626927_1_453 or CR626927_1_789

23. Hexadecanoyl-[acyl-carrier protein]:malonyl-CoA C-acyltransferase(decarboxylating, oxoacyl- and enoyl-reducing), EC 2.3.1.85, 2.3.1.86
   H+ + NADH + (2E)-Hexadecenoyl-[acp] → NAD + hexadecanoyl-acp  (cytosol)
   Genes: CR626927_1_1323 or CR626927_1_305 or CR626927_1_4193 or CR626927_1_453

24. Hexadecanoyl-[acyl-carrier protein:malonyl-CoA C-acyltransferase(decarboxylating, oxoacyl- and enoyl-reducing and thioester-hydrolysing), EC 2.3.1.85, 2.3.1.86
   H+ + NADPH + (2E)-Hexadecenoyl-[acp] → NADP + hexadecanoyl-acp  (cytosol)
   Genes: CR626927_1_1323 or CR626927_1_305 or CR626927_1_4193 or CR626927_1_453

25. trans hexadecenoyl-[acp] reductase, EC 1.3.1.9
   H+ + NADH + (2E)-Hexadecenoyl-[acp] → NAD + Palmitoyl-ACP  (cytosol)
   Genes: CR626927_1_1323

26. trans hexadecenoyl-[acp] reductase (NADPH, B-specific), EC 1.3.1.10, 1.3.1.104, 1.3.1.39
   H+ + NADPH + (2E)-Hexadecenoyl-[acp] ⇌ NADP + Palmitoyl-ACP  (cytosol)
   Genes: CR626927_1_1323

27. (3R)-3-Hydroxybutanoyl-[acyl-carrier-protein] hydro-lyase, EC 2.3.1.85, 2.3.1.86
   (R)-3-Hydroxyoctanoyl-[acyl-carrier protein] → H2O + (2E)-Octenoyl-[acp]  (cytosol)
   Genes: CR626927_1_305 or CR626927_1_4193 or CR626927_1_453 or CR626927_1_789

28. Octanoyl-[acyl-carrier protein]:malonyl-CoA C-acyltransferase(decarboxylating, oxoacyl- and enoyl-reducing), EC 2.3.1.85, 2.3.1.86
   H+ + NADH + (2E)-Octenoyl-[acp] → NAD + Octanoyl-ACP  (cytosol)
   Genes: CR626927_1_1323 or CR626927_1_305 or CR626927_1_4193 or CR626927_1_453

29. Octanoyl-[acyl-carrier protein]:malonyl-[acyl-carrier-protein] C-acyltransferase (decarboxylating), EC 2.3.1.85, 2.3.1.86
   H+ + Octanoyl-ACP + Malonyl-acyl-carrierprotein- → CO2 + 3-oxodecanoyl-acp + ACP  (cytosol)
   Genes: CR626927_1_167 or CR626927_1_2978 or CR626927_1_305 or CR626927_1_3833 or CR626927_1_4193 or CR626927_1_453

30. (3R)-3-Hydroxydecanoyl-[acyl-carrier-protein]:NADP+ oxidoreductase, EC 2.3.1.85, 2.3.1.86
   H+ + NADPH + 3-oxodecanoyl-acp → NADP + (R)-3-Hydroxydecanoyl-[acyl-carrier protein]  (cytosol)
   Genes: CR626927_1_305 or CR626927_1_4193 or CR626927_1_453

31. (3R)-3-Hydroxybutanoyl-[acyl-carrier-protein] hydro-lyase, EC 2.3.1.85, 2.3.1.86
   (R)-3-Hydroxydecanoyl-[acyl-carrier protein] ⇌ H2O + (2E)-Decenoyl-[acp]  (cytosol)
   Genes: CR626927_1_305 or CR626927_1_4193 or CR626927_1_453 or CR626927_1_789

32. Decanoyl-[acyl-carrier protein]:malonyl-CoA C-acyltransferase(decarboxylating, oxoacyl- and enoyl-reducing), EC 2.3.1.85, 2.3.1.86
   H+ + NADH + (2E)-Decenoyl-[acp] → NAD + Decanoyl-ACP  (cytosol)
   Genes: CR626927_1_1323 or CR626927_1_305 or CR626927_1_4193 or CR626927_1_453

33. Decanoyl-[acyl-carrier protein]:malonyl-[acyl-carrier-protein] C-acyltransferase (decarboxylating), EC 2.3.1.85, 2.3.1.86
   H+ + Decanoyl-ACP + Malonyl-acyl-carrierprotein- → CO2 + 3-oxododecanoyl-acp + ACP  (cytosol)
   Genes: CR626927_1_167 or CR626927_1_2978 or CR626927_1_305 or CR626927_1_3833 or CR626927_1_4193 or CR626927_1_453

34. (3R)-3-Hydroxydodecanoyl-[acyl-carrier-protein]:NADP+ oxidoreductase, EC 2.3.1.85, 2.3.1.86
   NADP + D-3-Hydroxydodecanoyl-[acp] ⇌ H+ + NADPH + 3-oxododecanoyl-acp  (cytosol)
   Genes: CR626927_1_305 or CR626927_1_4193 or CR626927_1_453

35. fatty-acyl-ACP hydrolase, EC 3.1.2.14
   H2O + Decanoyl-ACP → H+ + ACP + Decanoate  (cytosol)

36. Decanoyl-[acyl-carrier protein]:malonyl-CoA C-acyltransferase(decarboxylating, oxoacyl- and enoyl-reducing and thioester-hydrolysing), EC 2.3.1.85, 2.3.1.86
   H+ + NADPH + (2E)-Decenoyl-[acp] → NADP + Decanoyl-ACP  (cytosol)
   Genes: CR626927_1_1323 or CR626927_1_305 or CR626927_1_4193 or CR626927_1_453

37. fatty-acyl-ACP hydrolase, EC 3.1.2.14
   H2O + Octanoyl-ACP → H+ + ACP + octanoate  (cytosol)

38. Octanoyl-[acyl-carrier protein]:malonyl-CoA C-acyltransferase(decarboxylating, oxoacyl- and enoyl-reducing and thioester-hydrolysing), EC 2.3.1.85, 2.3.1.86
   H+ + NADPH + (2E)-Octenoyl-[acp] → NADP + Octanoyl-ACP  (cytosol)
   Genes: CR626927_1_1323 or CR626927_1_305 or CR626927_1_4193 or CR626927_1_453

39. (3R)-3-Hydroxypalmitoyl-[acyl-carrier-protein] hydro-lyase, EC 2.3.1.85, 2.3.1.86
   HMA ⇌ H2O + (2E)-Tetradecenoyl-[acp]  (cytosol)
   Genes: CR626927_1_305 or CR626927_1_4193 or CR626927_1_453 or CR626927_1_789

40. Tetradecanoyl-[acyl-carrier protein]:malonyl-CoA C-acyltransferase(decarboxylating, oxoacyl- and enoyl-reducing), EC 2.3.1.85, 2.3.1.86
   H+ + NADH + (2E)-Tetradecenoyl-[acp] → NAD + Myristoyl-ACP  (cytosol)
   Genes: CR626927_1_1323 or CR626927_1_305 or CR626927_1_4193 or CR626927_1_453

41. Tetradecanoyl-[acyl-carrier protein]:malonyl-[acyl-carrier-protein] C-acyltransferase (decarboxylating), EC 2.3.1.85, 2.3.1.86
   H+ + Myristoyl-ACP + Malonyl-acyl-carrierprotein- → CO2 + 3-oxohexadecanoyl-acp + ACP  (cytosol)
   Genes: CR626927_1_167 or CR626927_1_2978 or CR626927_1_305 or CR626927_1_3833 or CR626927_1_4193 or CR626927_1_453

42. (3R)-3-Hydroxypalmitoyl-[acyl-carrier-protein]:NADP+ oxidoreductase, EC 2.3.1.85, 2.3.1.86
   NADP + R-3-hydroxypalmitoyl-acyl-carrierprotein- ⇌ H+ + NADPH + 3-oxohexadecanoyl-acp  (cytosol)
   Genes: CR626927_1_305 or CR626927_1_4193 or CR626927_1_453

43. fatty-acyl-ACP hydrolase, EC 3.1.2.14
   H2O + Myristoyl-ACP → H+ + ACP + Myristic acid  (cytosol)

44. Tetradecanoyl-[acyl-carrier protein]:malonyl-CoA C-acyltransferase(decarboxylating, oxoacyl- and enoyl-reducing and thioester-hydrolysing), EC 2.3.1.85, 2.3.1.86
   H+ + NADPH + (2E)-Tetradecenoyl-[acp] → NADP + Myristoyl-ACP  (cytosol)
   Genes: CR626927_1_1323 or CR626927_1_305 or CR626927_1_4193 or CR626927_1_453

45. (3R)-3-Hydroxybutanoyl-[acyl-carrier protein]:NADP+ oxidoreductase, EC 2.3.1.85, 2.3.1.86
   NADP + (R)-3-Hydroxybutanoyl-[acyl-carrier protein] ⇌ H+ + NADPH + Acetoacetyl-ACP  (cytosol)
   Genes: CR626927_1_305 or CR626927_1_4193 or CR626927_1_453

46. Acyl-[acyl-carrier-protein]:malonyl-[acyl-carrier-protein] C-acyltransferase (decarboxylating), EC 2.3.1.85, 2.3.1.86
   H+ + Malonyl-acyl-carrierprotein- + Acetyl-ACP → CO2 + Acetoacetyl-ACP + ACP  (cytosol)
   Genes: CR626927_1_167 or CR626927_1_2978 or CR626927_1_305 or CR626927_1_3833 or CR626927_1_4193 or CR626927_1_453

47. Dodecanoyl-[acyl-carrier protein]: malonyl-CoA C-acyltransferase(decarboxylating, oxoacyl- and enoyl-reducing and thioester-hydrolysing), EC 2.3.1.85, 2.3.1.86
   H+ + NADPH + (2E)-Dodecenoyl-[acp] → NADP + Dodecanoyl-ACP  (cytosol)
   Genes: CR626927_1_1323 or CR626927_1_305 or CR626927_1_4193 or CR626927_1_453

48. 4-methyl-3-oxo-hexanoyl-ACP:NADP+ oxidoreductase, EC 1.1.1.100
   H+ + NADPH + 4-methyl-3-oxo-hexanoyl-ACP ⇌ NADP + 4-methyl-3-hydroxy-hexanoyl-ACP  (cytosol)

49. 6-methyl-3-oxo-octanoyl-ACP:NADP+ oxidoreductase, EC 1.1.1.100
   H+ + NADPH + 6-methyl-3-oxo-octanoyl-ACP ⇌ NADP + 6-methyl-3-hydroxy-octanoyl-ACP  (cytosol)

50. 8-methyl-3-oxo-decanoyl-ACP:NADP+ oxidoreductase, EC 1.1.1.100
   H+ + NADPH + 8-methyl-3-oxo-decanoyl-ACP ⇌ NADP + 8-methyl-3-hydroxy-decanoyl-ACP  (cytosol)

51. 10-methyl-3-oxo-dodecanoyl-ACP:NADP+ oxidoreductase, EC 1.1.1.100
   H+ + NADPH + 10-methyl-3-oxo-dodecanoyl-ACP ⇌ NADP + 10-methyl-3-hydroxy-dodecanoyl-ACP  (cytosol)

52. 12-methyl-3-oxo-tetra-decanoyl-ACP:NADP+ oxidoreductase, EC 1.1.1.100
   H+ + NADPH + 12-methyl-3-oxo-tetra-decanoyl-ACP ⇌ NADP + 12-methyl-3-hydroxy-tetra-decanoyl-ACP  (cytosol)

53. 14-methyl-3-oxo-hexa-decanoyl-ACP:NADP+ oxidoreductase, EC 1.1.1.100
   H+ + NADPH + 14-methyl-3-oxo-hexa-decanoyl-ACP ⇌ NADP + 14-methyl-3-hydroxy-hexa-decanoyl-ACP  (cytosol)

54. 5-methyl-3-oxo-hexanoyl-ACP:NADP+ oxidoreductase, EC 1.1.1.100
   H+ + NADPH + 5-methyl-3-oxo-hexanoyl-ACP ⇌ NADP + 5-methyl-3-hydroxy-hexanoyl-ACP  (cytosol)

55. 7-methyl-3-oxo-octanoyl-ACP:NADP+ oxidoreductase, EC 1.1.1.100
   H+ + NADPH + 7-methyl-3-oxo-octanoyl-ACP ⇌ NADP + 7-methyl-3-hydroxy-octanoyl-ACP  (cytosol)

56. 9-methyl-3-oxo-decanoyl-ACP:NADP+ oxidoreductase, EC 1.1.1.100
   H+ + NADPH + 9-methyl-3-oxo-decanoyl-ACP ⇌ NADP + 9-methyl-3-hydroxy-decanoyl-ACP  (cytosol)

57. 11-methyl-3-oxo-dodecanoyl-ACP:NADP+ oxidoreductase, EC 1.1.1.100
   H+ + NADPH + 11-methyl-3-oxo-dodecanoyl-ACP ⇌ NADP + 11-methyl-3-hydroxy-dodecanoyl-ACP  (cytosol)

58. 13-methyl-3-oxo-tetra-decanoyl-ACP:NADP+ oxidoreductase, EC 1.1.1.100
   H+ + NADPH + 13-methyl-3-oxo-tetra-decanoyl-ACP ⇌ NADP + 13-methyl-3-hydroxy-tetra-decanoyl-ACP  (cytosol)

59. 15-methyl-3-oxo-hexa-decanoyl-ACP:NADP+ oxidoreductase, EC 1.1.1.100
   H+ + NADPH + 15-methyl-3-oxo-hexa-decanoyl-ACP ⇌ NADP + 15-methyl-3-hydroxy-hexa-decanoyl-ACP  (cytosol)

60. 4-methyl-3-oxo-pentanoyl-ACP:NADP+ oxidoreductase, EC 1.1.1.100
   H+ + NADPH + 4-methyl-3-oxo-pentanoyl-ACP ⇌ NADP + 4-methyl-3-hydroxy-pentanoyl-ACP  (cytosol)

61. 6-methyl-3-oxo-heptanoyl-ACP:NADP+ oxidoreductase, EC 1.1.1.100
   H+ + NADPH + 6-methyl-3-oxo-heptanoyl-ACP ⇌ NADP + 6-methyl-3-hydroxy-heptanoyl-ACP  (cytosol)

62. 8-methyl-3-oxo-nonanoyl-ACP:NADP+ oxidoreductase, EC 1.1.1.100
   H+ + NADPH + 8-methyl-3-oxo-nonanoyl-ACP ⇌ NADP + 8-methyl-3-hydroxy-nonanoyl-ACP  (cytosol)

63. 10-methyl-3-oxo-undecanoyl-ACP:NADP+ oxidoreductase, EC 1.1.1.100
   H+ + NADPH + 10-methyl-3-oxo-undecanoyl-ACP ⇌ NADP + 10-methyl-3-hydroxy-undecanoyl-ACP  (cytosol)

64. 12-methyl-3-oxo-tridecanoyl-ACP:NADP+ oxidoreductase, EC 1.1.1.100
   H+ + NADPH + 12-methyl-3-oxo-tridecanoyl-ACP ⇌ NADP + 12-methyl-3-hydroxy-tridecanoyl-ACP  (cytosol)

65. 14-methyl-3-oxo-pentadecanoyl-ACP:NADP+ oxidoreductase, EC 1.1.1.100
   H+ + NADPH + 14-methyl-3-oxo-pentadecanoyl-ACP ⇌ NADP + 14-methyl-3-hydroxy-pentadecanoyl-ACP  (cytosol)

66. 3-Hydroxyoctodecanoyl-ACP:NADP+ oxidoreductase, EC 1.1.1.100
   H+ + NADPH + 3-Oxooctodecanoyl-ACP ⇌ NADP + 3-Hydroxyoctodecanoyl-ACP  (cytosol)

67. acyl-[acyl-carrier-protein]:NAD+ oxidoreductase, EC 1.3.1.9
   H+ + NADH + trans-2,3-Dehydroacyl-[acyl-carrier protein] → NAD + Acyl-[acyl-carrier protein]  (cytosol)
   Genes: CR626927_1_1323

68. Acyl-[acyl-carrier protein]:NADP+ oxidoreductase (A-specific), EC 1.3.1.10, 1.3.1.104, 1.3.1.39
   H+ + NADPH + trans-2,3-Dehydroacyl-[acyl-carrier protein] → NADP + Acyl-[acyl-carrier protein]  (cytosol)
   Genes: CR626927_1_1323

69. (3R)-3-Hydroxypalmitoyl-[acyl-carrier protein] hydro-lyase, EC 4.2.1.59
   R-3-hydroxypalmitoyl-acyl-carrierprotein- ⇌ H2O + 2-Hexadecenoyl-[acyl-carrier protein]  (cytosol)
   Genes: CR626927_1_789

70. rxn07579, EC 1.3.1.9
   H+ + NADH + (2E)-Octadecenoyl-[acp] → NAD + Stearoyl-[acyl-carrier protein]  (cytosol)
   Genes: CR626927_1_1323

71. RXN-9548, EC 3.1.2.14
   H2O + Stearoyl-[acyl-carrier protein] → H+ + ACP + ocdca  (cytosol)

72. 3-oxoacyl-[acyl-carrier-protein] reductase (n-C12:1), EC 1.1.1.100
   H+ + NADPH + 3-oxo-cis-dodec-5-enoyl-[acyl-carrier protein] ⇌ NADP + (R)-3-hydroxy-cis-dodec-5-enoyl-[acyl-carrier protein]  (cytosol)

73. 3-hydroxyacyl-[acyl-carrier-protein] dehydratase (n-C12:1), EC 4.2.1.59
   (R)-3-hydroxy-cis-dodec-5-enoyl-[acyl-carrier protein] → H2O + trans-3-cis-5-dodecenoyl-[acyl-carrier protein]  (cytosol)
   Genes: CR626927_1_789

74. enoyl-[acyl-carrier-protein] reductase (NADH) (n-C12:1), EC 1.3.1.9
   H+ + NADH + trans-3-cis-5-dodecenoyl-[acyl-carrier protein] ⇌ NAD + cis-dodec-5-enoyl-[acyl-carrier protein]  (cytosol)
   Genes: CR626927_1_1323

75. enoyl-[acyl-carrier-protein] reductase (NADPH) (n-C12:1), EC 1.3.1.10, 1.3.1.104, 1.3.1.39
   H+ + NADPH + trans-3-cis-5-dodecenoyl-[acyl-carrier protein] ⇌ NADP + cis-dodec-5-enoyl-[acyl-carrier protein]  (cytosol)
   Genes: CR626927_1_1323

76. 3-oxoacyl-[acyl-carrier-protein] reductase (n-C14:1), EC 1.1.1.100
   H+ + NADPH + 3-oxo-cis-myristol-7-eoyl-[acyl-carrier protein] ⇌ NADP + (R)-3-hydroxy-cis-myristol-7-eoyl-[acyl-carrier protein]  (cytosol)

77. 3-hydroxyacyl-[acyl-carrier-protein] dehydratase (n-C14:1), EC 4.2.1.59
   (R)-3-hydroxy-cis-myristol-7-eoyl-[acyl-carrier protein] → H2O + trans-3-cis-7-myristoleoyl-[acyl-carrier protein]  (cytosol)
   Genes: CR626927_1_789

78. enoyl-[acyl-carrier-protein] reductase (NADH) (n-C14:1), EC 1.3.1.9
   H+ + NADH + trans-3-cis-7-myristoleoyl-[acyl-carrier protein] ⇌ NAD + Tetradecenoyl-ACP  (cytosol)
   Genes: CR626927_1_1323

79. enoyl-[acyl-carrier-protein] reductase (NADPH) (n-C14:1), EC 1.3.1.10, 1.3.1.104, 1.3.1.39
   H+ + NADPH + trans-3-cis-7-myristoleoyl-[acyl-carrier protein] ⇌ NADP + Tetradecenoyl-ACP  (cytosol)
   Genes: CR626927_1_1323

80. 3-oxoacyl-[acyl-carrier-protein] reductase (n-C16:1), EC 1.1.1.100
   H+ + NADPH + 3-oxo-cis-palm-9-eoyl-[acyl-carrier protein] ⇌ NADP + (R)-3-hydroxy-cis-palm-9-eoyl-[acyl-carrier protein]  (cytosol)

81. 3-hydroxyacyl-[acyl-carrier-protein] dehydratase (n-C16:1), EC 4.2.1.59
   (R)-3-hydroxy-cis-palm-9-eoyl-[acyl-carrier protein] → H2O + trans-3-cis-9-palmitoleoyl-[acyl-carrier protein]  (cytosol)
   Genes: CR626927_1_789

82. enoyl-[acyl-carrier-protein] reductase (NADH) (n-C16:1), EC 1.3.1.9
   H+ + NADH + trans-3-cis-9-palmitoleoyl-[acyl-carrier protein] ⇌ NAD + Hexadecenoyl-ACP  (cytosol)
   Genes: CR626927_1_1323

83. enoyl-[acyl-carrier-protein] reductase (NADPH) (n-C16:1), EC 1.3.1.10, 1.3.1.104, 1.3.1.39
   H+ + NADPH + trans-3-cis-9-palmitoleoyl-[acyl-carrier protein] ⇌ NADP + Hexadecenoyl-ACP  (cytosol)
   Genes: CR626927_1_1323

84. 3-oxoacyl-[acyl-carrier-protein] reductase (n-C18:0), EC 1.1.1.100
   H+ + NADPH + 3-Oxooctadecanoyl-[acyl-carrier protein] ⇌ NADP + R-3-Hydroxyoctadecanoyl-acyl-carrierprotein-  (cytosol)

85. 3-hydroxyacyl-[acyl-carrier-protein] dehydratase (n-C18:0), EC 4.2.1.59
   R-3-Hydroxyoctadecanoyl-acyl-carrierprotein- → H2O + trans-octadec-2-enoyl-[acyl-carrier protein]  (cytosol)
   Genes: CR626927_1_789

86. 3-oxoacyl-[acyl-carrier-protein] reductase (n-C18:1), EC 1.1.1.100
   H+ + NADPH + 3-oxo-cis-vacc-11-enoyl-[acyl-carrier protein] ⇌ NADP + (R)-3-hydroxy-cis-vacc-11-enoyl-[acyl-carrier protein]  (cytosol)

87. 3-hydroxyacyl-[acyl-carrier-protein] dehydratase (n-C18:1), EC 4.2.1.59
   (R)-3-hydroxy-cis-vacc-11-enoyl-[acyl-carrier protein] → H2O + trans-3-cis-11-vacceoyl-[acyl-carrier protein]  (cytosol)
   Genes: CR626927_1_789

88. enoyl-[acyl-carrier-protein] reductase (NADH) (n-C18:1), EC 1.3.1.9
   H+ + NADH + trans-3-cis-11-vacceoyl-[acyl-carrier protein] ⇌ NAD + Octadecenoyl-ACP  (cytosol)
   Genes: CR626927_1_1323

89. enoyl-[acyl-carrier-protein] reductase (NADPH) (n-C18:1), EC 1.3.1.10, 1.3.1.104, 1.3.1.39
   H+ + NADPH + trans-3-cis-11-vacceoyl-[acyl-carrier protein] ⇌ NADP + Octadecenoyl-ACP  (cytosol)
   Genes: CR626927_1_1323

90. fatty-acyl-ACP hydrolase, EC 3.1.2.14
   H2O + Octadecanoyl-ACP → H+ + ACP + ocdca  (cytosol)